Carnobacterium_maltaromaticum_A42_bc86_testmultiplegenomes (TheMEMOLab/SalmonMicrobialGenomeAtlas_SMGA): Pyrimidine metabolism
Organism: Carnobacterium maltaromaticum
63 reactions and 56 genes.
The model file names no subsystems; reactions are grouped by the subsystem or pathway that their identifiers have in BiGG, VMH, KEGG or MetaCyc, so a group may be only a fragment of its pathway.

- ATP + UDP => ADP + UTP in the cytosol. ATP UDP phosphotransferase (EC 2.7.4.6), encoded by unknown gene.
- UTP + Cytidine => H+ + UDP + CMP in the cytosol. UTP cytidine 5 phosphotransferase (EC 2.7.1.48), encoded by Carnobacterium_maltaromaticum_A42_bc86__testmultiplegenomes.RAST.CDS.1707.
- ATP + Ammonium + UTP => ADP + Phosphate + 2 H+ + CTP in the cytosol. UTP ammonia ligase ADP forming (EC 6.3.4.2), encoded by Carnobacterium_maltaromaticum_A42_bc86__testmultiplegenomes.RAST.CDS.3514 or Carnobacterium_maltaromaticum_A42_bc86__testmultiplegenomes.RAST.CDS.3515.
- H2O + CTP => 2 H+ + Diphosphate + CMP in the cytosol. CTP diphosphohydrolase diphosphate forming (EC 3.6.1.-, 3.6.1.65, 3.6.1.8), encoded by Carnobacterium_maltaromaticum_A42_bc86__testmultiplegenomes.RAST.CDS.630.
- CTP + Reduced thioredoxin => H2O + DCTP + Oxidized thioredoxin in the cytosol. 2 Deoxyuridine 5 triphosphate oxydized thioredoxin 2 oxidoreductase (EC 1.17.4.2), encoded by Carnobacterium_maltaromaticum_A42_bc86__testmultiplegenomes.RAST.CDS.1489.
- Uridine + DCTP <=> H+ + UMP + DCDP in the cytosol. dCTP uridine 5 phosphotransferase (EC 2.7.1.48), encoded by Carnobacterium_maltaromaticum_A42_bc86__testmultiplegenomes.RAST.CDS.1707.
- ATP + H+ + DCMP <=> ADP + DCDP in the cytosol. ATP dCMP phosphotransferase (EC 2.7.4.14, 2.7.4.25), encoded by Carnobacterium_maltaromaticum_A42_bc86__testmultiplegenomes.RAST.CDS.1974.
- Cytidine + DCTP <=> H+ + CMP + DCDP in the cytosol. dCTP cytidine 5 phosphotransferase (EC 2.7.1.48), encoded by Carnobacterium_maltaromaticum_A42_bc86__testmultiplegenomes.RAST.CDS.1707.
- ATP + H+ + UMP <=> ADP + UDP in the cytosol. ATP UMP phosphotransferase (EC 2.7.4.14, 2.7.4.22, 2.7.4.4), encoded by Carnobacterium_maltaromaticum_A42_bc86__testmultiplegenomes.RAST.CDS.2436.
- H2O + UMP => Phosphate + Uridine in the cytosol. Uridine 5 monophosphate phosphohydrolase (EC 3.1.3.5), encoded by Carnobacterium_maltaromaticum_A42_bc86__testmultiplegenomes.RAST.CDS.4449 or Carnobacterium_maltaromaticum_A42_bc86__testmultiplegenomes.RAST.CDS.236 or Carnobacterium_maltaromaticum_A42_bc86__testmultiplegenomes.RAST.CDS.235 or Carnobacterium_maltaromaticum_A42_bc86__testmultiplegenomes.RAST.CDS.4450 or Carnobacterium_maltaromaticum_A42_bc86__testmultiplegenomes.RAST.CDS.234 or Carnobacterium_maltaromaticum_A42_bc86__testmultiplegenomes.RAST.CDS.237.
- ATP + Uridine => ADP + H+ + UMP in the cytosol. ATP uridine 5 phosphotransferase (EC 2.7.1.48), encoded by Carnobacterium_maltaromaticum_A42_bc86__testmultiplegenomes.RAST.CDS.1707.
- ITP + Uridine <=> H+ + UMP + IDP in the cytosol. ITP uridine 5 phosphotransferase (EC 2.7.1.48), encoded by Carnobacterium_maltaromaticum_A42_bc86__testmultiplegenomes.RAST.CDS.1707.
- Cytidine + ITP <=> H+ + CMP + IDP in the cytosol. ITP cytidine 5 phosphotransferase (EC 2.7.1.48), encoded by Carnobacterium_maltaromaticum_A42_bc86__testmultiplegenomes.RAST.CDS.1707.
- Uridine + DATP <=> H+ + UMP + DADP in the cytosol. dATP uridine 5 phosphotransferase (EC 2.7.1.48), encoded by Carnobacterium_maltaromaticum_A42_bc86__testmultiplegenomes.RAST.CDS.1707.
- Cytidine + DATP <=> H+ + CMP + DADP in the cytosol. dATP cytidine 5 phosphotransferase (EC 2.7.1.48), encoded by Carnobacterium_maltaromaticum_A42_bc86__testmultiplegenomes.RAST.CDS.1707.
- Uridine + DGTP <=> H+ + UMP + DGDP in the cytosol. dGTP uridine 5 phosphotransferase (EC 2.7.1.48), encoded by Carnobacterium_maltaromaticum_A42_bc86__testmultiplegenomes.RAST.CDS.1707.
- Cytidine + DGTP <=> H+ + CMP + DGDP in the cytosol. dGTP cytidine 5 phosphotransferase (EC 2.7.1.48), encoded by Carnobacterium_maltaromaticum_A42_bc86__testmultiplegenomes.RAST.CDS.1707.
- Uridine + DUTP <=> H+ + UMP + DUDP in the cytosol. dUTP uridine 5 phosphotransferase (EC 2.7.1.48), encoded by Carnobacterium_maltaromaticum_A42_bc86__testmultiplegenomes.RAST.CDS.1707.
- ATP + H+ + DUMP <=> ADP + DUDP in the cytosol. ATP dUMP phosphotransferase (EC 2.7.4.4, 2.7.4.9), encoded by Carnobacterium_maltaromaticum_A42_bc86__testmultiplegenomes.RAST.CDS.4191 or Carnobacterium_maltaromaticum_A42_bc86__testmultiplegenomes.RAST.CDS.4189 or Carnobacterium_maltaromaticum_A42_bc86__testmultiplegenomes.RAST.CDS.4190.
- Cytidine + DUTP <=> H+ + CMP + DUDP in the cytosol. dUTP cytidine 5 phosphotransferase (EC 2.7.1.48), encoded by Carnobacterium_maltaromaticum_A42_bc86__testmultiplegenomes.RAST.CDS.1707.
- UTP + Uridine => H+ + UDP + UMP in the cytosol. UTP uridine 5 phosphotransferase (EC 2.7.1.48), encoded by Carnobacterium_maltaromaticum_A42_bc86__testmultiplegenomes.RAST.CDS.1707.
- GTP + Uridine => H+ + UMP + GDP in the cytosol. GTP uridine 5 phosphotransferase (EC 2.7.1.48), encoded by Carnobacterium_maltaromaticum_A42_bc86__testmultiplegenomes.RAST.CDS.1707.
- H2O + Uridine <=> Uracil + D-Ribose in the cytosol. Uridine ribohydrolase (EC 3.2.2.3, 3.2.2.8), encoded by Carnobacterium_maltaromaticum_A42_bc86__testmultiplegenomes.RAST.CDS.1658 or Carnobacterium_maltaromaticum_A42_bc86__testmultiplegenomes.RAST.CDS.1657.
- H2O + Cytidine <=> Cytosine + D-Ribose in the cytosol. Cytidine ribohydrolase (EC 3.2.2.3, 3.2.2.8), encoded by Carnobacterium_maltaromaticum_A42_bc86__testmultiplegenomes.RAST.CDS.1657 or Carnobacterium_maltaromaticum_A42_bc86__testmultiplegenomes.RAST.CDS.1658.
- H2O + H+ + Cytosine => Ammonium + Uracil in the cytosol. Cytosine aminohydrolase (EC 3.5.4.1), encoded by Carnobacterium_maltaromaticum_A42_bc86__testmultiplegenomes.RAST.CDS.619 or Carnobacterium_maltaromaticum_A42_bc86__testmultiplegenomes.RAST.CDS.1840 or Carnobacterium_maltaromaticum_A42_bc86__testmultiplegenomes.RAST.CDS.2402.
- 5-Phospho-alpha-D-ribose 1-diphosphate + Uracil => H+ + Diphosphate + UMP in the cytosol. UMP diphosphate phospho alpha D ribosyltransferase (EC 2.4.2.9), encoded by (Carnobacterium_maltaromaticum_A42_bc86__testmultiplegenomes.RAST.CDS.2175 or Carnobacterium_maltaromaticum_A42_bc86__testmultiplegenomes.RAST.CDS.2176) and Carnobacterium_maltaromaticum_A42_bc86__testmultiplegenomes.RAST.CDS.1043.
- Phosphate + Uridine <=> Uracil + Alpha-D-Ribose 1-phosphate in the cytosol. Uridine phosphate alpha D ribosyltransferase (EC 2.4.2.2, 2.4.2.3), encoded by Carnobacterium_maltaromaticum_A42_bc86__testmultiplegenomes.RAST.CDS.3478 or Carnobacterium_maltaromaticum_A42_bc86__testmultiplegenomes.RAST.CDS.3479.
- Phosphate + Cytidine <=> Cytosine + Alpha-D-Ribose 1-phosphate in the cytosol. Cytidine orthophosphate alpha D ribosyltransferase (EC 2.4.2.2), encoded by Carnobacterium_maltaromaticum_A42_bc86__testmultiplegenomes.RAST.CDS.3478 or Carnobacterium_maltaromaticum_A42_bc86__testmultiplegenomes.RAST.CDS.3479.
- Phosphate + Deoxyuridine <=> Uracil + 2-Deoxy-D-ribose 1-phosphate in the cytosol. deoxyuridine orthophosphate 2 deoxy D ribosyltransferase (EC 2.4.2.1, 2.4.2.23, 2.4.2.3), encoded by (Carnobacterium_maltaromaticum_A42_bc86__testmultiplegenomes.RAST.CDS.2045 or Carnobacterium_maltaromaticum_A42_bc86__testmultiplegenomes.RAST.CDS.1958 or Carnobacterium_maltaromaticum_A42_bc86__testmultiplegenomes.RAST.CDS.3464) or (Carnobacterium_maltaromaticum_A42_bc86__testmultiplegenomes.RAST.CDS.3478 or Carnobacterium_maltaromaticum_A42_bc86__testmultiplegenomes.RAST.CDS.3479).
- Phosphate + Thymidine <=> Thymine + 2-Deoxy-D-ribose 1-phosphate in the cytosol. thymidine phosphate deoxy alpha D ribosyltransferase (EC 2.4.2.2, 2.4.2.4), encoded by Carnobacterium_maltaromaticum_A42_bc86__testmultiplegenomes.RAST.CDS.3479 or Carnobacterium_maltaromaticum_A42_bc86__testmultiplegenomes.RAST.CDS.3478.
- Uridine + DTTP => H+ + UMP + DTDP in the cytosol. dTTP uridine 5 phosphotransferase (EC 2.7.1.48), encoded by Carnobacterium_maltaromaticum_A42_bc86__testmultiplegenomes.RAST.CDS.1707.
- ATP + DTDP => ADP + DTTP in the cytosol. ATP dTDP phosphotransferase (EC 2.7.4.6), encoded by unknown gene.
- Cytidine + DTTP => H+ + CMP + DTDP in the cytosol. dTTP cytidine 5 phosphotransferase (EC 2.7.1.48), encoded by Carnobacterium_maltaromaticum_A42_bc86__testmultiplegenomes.RAST.CDS.1707.
- ATP + H+ + DTMP <=> ADP + DTDP in the cytosol. ATP dTMP phosphotransferase (EC 2.7.4.12, 2.7.4.13, 2.7.4.9), encoded by Carnobacterium_maltaromaticum_A42_bc86__testmultiplegenomes.RAST.CDS.4189 or Carnobacterium_maltaromaticum_A42_bc86__testmultiplegenomes.RAST.CDS.4190 or Carnobacterium_maltaromaticum_A42_bc86__testmultiplegenomes.RAST.CDS.4191.
- H+ + Nicotinamide adenine dinucleotide phosphate - reduced + Oxidized thioredoxin <=> Nicotinamide adenine dinucleotide phosphate + Reduced thioredoxin in the cytosol. NADPH oxidized thioredoxin oxidoreductase (EC 1.6.4.5, 1.8.1.9), encoded by Carnobacterium_maltaromaticum_A42_bc86__testmultiplegenomes.RAST.CDS.1332 or Carnobacterium_maltaromaticum_A42_bc86__testmultiplegenomes.RAST.CDS.3311 or Carnobacterium_maltaromaticum_A42_bc86__testmultiplegenomes.RAST.CDS.2156.
- UTP + Reduced thioredoxin => H2O + DUTP + Oxidized thioredoxin in the cytosol. 2 Deoxyuridine 5 triphosphate oxydized thioredoxin 2 oxidoreductase (EC 1.17.4.2), encoded by Carnobacterium_maltaromaticum_A42_bc86__testmultiplegenomes.RAST.CDS.1489.
- H2O + DUTP => 2 H+ + Diphosphate + DUMP in the cytosol. dUTP nucleotidohydrolase (EC 3.6.1.19, 3.6.1.23), encoded by Carnobacterium_maltaromaticum_A42_bc86__testmultiplegenomes.RAST.CDS.417.
- 5,10-Methylenetetrahydrofolate + DUMP => 7,8-Dihydrofolate + DTMP in the cytosol. 5 10 Methylenetetrahydrofolate dUMP C methyltransferase (EC 2.1.1.45), encoded by Carnobacterium_maltaromaticum_A42_bc86__testmultiplegenomes.RAST.CDS.2032.
- H2O + DTMP => Phosphate + Thymidine in the cytosol. Thymidylate 5 phosphohydrolase (EC 3.1.3.35, 3.1.3.5), encoded by Carnobacterium_maltaromaticum_A42_bc86__testmultiplegenomes.RAST.CDS.237 or Carnobacterium_maltaromaticum_A42_bc86__testmultiplegenomes.RAST.CDS.234 or Carnobacterium_maltaromaticum_A42_bc86__testmultiplegenomes.RAST.CDS.235 or Carnobacterium_maltaromaticum_A42_bc86__testmultiplegenomes.RAST.CDS.4450 or Carnobacterium_maltaromaticum_A42_bc86__testmultiplegenomes.RAST.CDS.236 or Carnobacterium_maltaromaticum_A42_bc86__testmultiplegenomes.RAST.CDS.4449.
- ATP + Thymidine => ADP + H+ + DTMP in the cytosol. ATP thymidine 5 phosphotransferase (EC 2.7.1.21), encoded by Carnobacterium_maltaromaticum_A42_bc86__testmultiplegenomes.RAST.CDS.1037.
- H2O + DUMP => Phosphate + Deoxyuridine in the cytosol. 2 Deoxyuridine 5 monophosphate phosphohydrolase (EC 3.1.3.5), encoded by Carnobacterium_maltaromaticum_A42_bc86__testmultiplegenomes.RAST.CDS.235 or Carnobacterium_maltaromaticum_A42_bc86__testmultiplegenomes.RAST.CDS.4450 or Carnobacterium_maltaromaticum_A42_bc86__testmultiplegenomes.RAST.CDS.236 or Carnobacterium_maltaromaticum_A42_bc86__testmultiplegenomes.RAST.CDS.4449 or Carnobacterium_maltaromaticum_A42_bc86__testmultiplegenomes.RAST.CDS.237 or Carnobacterium_maltaromaticum_A42_bc86__testmultiplegenomes.RAST.CDS.234.
- ATP + Deoxyuridine => ADP + H+ + DUMP in the cytosol. ATP deoxyuridine 5 phosphotransferase (EC 2.7.1.21), encoded by Carnobacterium_maltaromaticum_A42_bc86__testmultiplegenomes.RAST.CDS.1037.
- UDP + Reduced thioredoxin => H2O + DUDP + Oxidized thioredoxin in the cytosol. 2 Deoxyuridine 5 diphosphate oxidized thioredoxin 2 oxidoreductase (EC 1.17.4.1), encoded by (Carnobacterium_maltaromaticum_A42_bc86__testmultiplegenomes.RAST.CDS.4221 or Carnobacterium_maltaromaticum_A42_bc86__testmultiplegenomes.RAST.CDS.4220) and Carnobacterium_maltaromaticum_A42_bc86__testmultiplegenomes.RAST.CDS.4219 and Carnobacterium_maltaromaticum_A42_bc86__testmultiplegenomes.RAST.CDS.4222.
- CDP + Reduced thioredoxin => H2O + DCDP + Oxidized thioredoxin in the cytosol. 2 Deoxycytidine diphosphate oxidized thioredoxin 2 oxidoreductase (EC 1.17.4.1), encoded by Carnobacterium_maltaromaticum_A42_bc86__testmultiplegenomes.RAST.CDS.4222 and Carnobacterium_maltaromaticum_A42_bc86__testmultiplegenomes.RAST.CDS.4219 and (Carnobacterium_maltaromaticum_A42_bc86__testmultiplegenomes.RAST.CDS.4221 or Carnobacterium_maltaromaticum_A42_bc86__testmultiplegenomes.RAST.CDS.4220).
- ATP + H2O + UTP + L-Glutamine => ADP + Phosphate + 2 H+ + L-Glutamate + CTP in the cytosol. UTP L glutamine amido ligase ADP forming (EC 6.3.4.2), encoded by Carnobacterium_maltaromaticum_A42_bc86__testmultiplegenomes.RAST.CDS.3515 or Carnobacterium_maltaromaticum_A42_bc86__testmultiplegenomes.RAST.CDS.3514.
- H2O + UTP => 2 H+ + Diphosphate + UMP in the cytosol. Uridine triphosphate pyrophosphohydrolase (EC 3.6.1.19, 3.6.1.8), encoded by Carnobacterium_maltaromaticum_A42_bc86__testmultiplegenomes.RAST.CDS.630.
- H2O + CMP => Phosphate + Cytidine in the cytosol. Cytidine 5 monophosphate phosphohydrolase (EC 3.1.3.5, 3.1.3.91), encoded by Carnobacterium_maltaromaticum_A42_bc86__testmultiplegenomes.RAST.CDS.235 or Carnobacterium_maltaromaticum_A42_bc86__testmultiplegenomes.RAST.CDS.4450 or Carnobacterium_maltaromaticum_A42_bc86__testmultiplegenomes.RAST.CDS.236 or Carnobacterium_maltaromaticum_A42_bc86__testmultiplegenomes.RAST.CDS.4449 or Carnobacterium_maltaromaticum_A42_bc86__testmultiplegenomes.RAST.CDS.237 or Carnobacterium_maltaromaticum_A42_bc86__testmultiplegenomes.RAST.CDS.234.
- ATP + Cytidine => ADP + H+ + CMP in the cytosol. ATP cytidine 5 phosphotransferase (EC 2.7.1.-, 2.7.1.213, 2.7.1.48), encoded by Carnobacterium_maltaromaticum_A42_bc86__testmultiplegenomes.RAST.CDS.1707.
- GTP + Cytidine => H+ + GDP + CMP in the cytosol. GTP cytidine 5 phosphotransferase (EC 2.7.1.-, 2.7.1.48), encoded by Carnobacterium_maltaromaticum_A42_bc86__testmultiplegenomes.RAST.CDS.1707.
- H2O + H+ + Cytidine => Ammonium + Uridine in the cytosol. Cytidine aminohydrolase (EC 3.5.4.5), encoded by Carnobacterium_maltaromaticum_A42_bc86__testmultiplegenomes.RAST.CDS.3473 or Carnobacterium_maltaromaticum_A42_bc86__testmultiplegenomes.RAST.CDS.2241.
- ATP + H+ + CMP <=> ADP + CDP in the cytosol. ATP CMP phosphotransferase (EC 2.7.4.14, 2.7.4.25), encoded by Carnobacterium_maltaromaticum_A42_bc86__testmultiplegenomes.RAST.CDS.1974.
- 2 ATP + H2O + Bicarbonate + L-Glutamine => 2 ADP + Phosphate + 2 H+ + Carbamoyl phosphate + L-Glutamate in the cytosol. hydrogen carbonate L glutamine amido ligase ADP forming carbamate phosphorylating (EC 6.3.5.5), encoded by Carnobacterium_maltaromaticum_A42_bc86__testmultiplegenomes.RAST.CDS.2169 and Carnobacterium_maltaromaticum_A42_bc86__testmultiplegenomes.RAST.CDS.2170.
- Carbamoyl phosphate + L-Aspartate => Phosphate + H+ + N-Carbamoyl-L-aspartate in the cytosol. carbamoyl phosphate L aspartate carbamoyltransferase (EC 2.1.3.2), encoded by Carnobacterium_maltaromaticum_A42_bc86__testmultiplegenomes.RAST.CDS.2172.
- H2O + dhor_S <=> H+ + N-Carbamoyl-L-aspartate in the cytosol. S dihydroorotate amidohydrolase (EC 3.5.2.3), encoded by Carnobacterium_maltaromaticum_A42_bc86__testmultiplegenomes.RAST.CDS.2171.
- H2O + H+ + 5mtc => Ammonium + Thymine in the cytosol. 5 Methylcytosine aminohydrolase (EC 3.5.4.1), encoded by Carnobacterium_maltaromaticum_A42_bc86__testmultiplegenomes.RAST.CDS.2402 or Carnobacterium_maltaromaticum_A42_bc86__testmultiplegenomes.RAST.CDS.1840 or Carnobacterium_maltaromaticum_A42_bc86__testmultiplegenomes.RAST.CDS.619.
- H2O + H+ + DCMP => Ammonium + DUMP in the cytosol. dCMP aminohydrolase (EC 3.5.4.12), encoded by Carnobacterium_maltaromaticum_A42_bc86__testmultiplegenomes.RAST.CDS.1783.
- H2O + DCMP => Phosphate + Deoxycytidine in the cytosol. 2 Deoxycytidine 5 monophosphate phosphohydrolase (EC 3.1.3.-, 3.1.3.5), encoded by (Carnobacterium_maltaromaticum_A42_bc86__testmultiplegenomes.RAST.CDS.4450 or Carnobacterium_maltaromaticum_A42_bc86__testmultiplegenomes.RAST.CDS.235 or Carnobacterium_maltaromaticum_A42_bc86__testmultiplegenomes.RAST.CDS.4449 or Carnobacterium_maltaromaticum_A42_bc86__testmultiplegenomes.RAST.CDS.236 or Carnobacterium_maltaromaticum_A42_bc86__testmultiplegenomes.RAST.CDS.237 or Carnobacterium_maltaromaticum_A42_bc86__testmultiplegenomes.RAST.CDS.234) or (Carnobacterium_maltaromaticum_A42_bc86__testmultiplegenomes.RAST.CDS.3327 or Carnobacterium_maltaromaticum_A42_bc86__testmultiplegenomes.RAST.CDS.3328).
- H2O + H+ + Deoxycytidine => Ammonium + Deoxyuridine in the cytosol. Deoxycytidine aminohydrolase (EC 3.5.4.14, 3.5.4.5), encoded by Carnobacterium_maltaromaticum_A42_bc86__testmultiplegenomes.RAST.CDS.3473 or Carnobacterium_maltaromaticum_A42_bc86__testmultiplegenomes.RAST.CDS.2241.
- Nicotinamide adenine dinucleotide + dhor_S <=> H+ + Nicotinamide adenine dinucleotide - reduced + Orotate in the cytosol. S dihydroorotate NAD plus oxidoreductase (EC 1.3.1.14, 1.3.3.2), encoded by Carnobacterium_maltaromaticum_A42_bc86__testmultiplegenomes.RAST.CDS.2168 or (Carnobacterium_maltaromaticum_A42_bc86__testmultiplegenomes.RAST.CDS.2167 or Carnobacterium_maltaromaticum_A42_bc86__testmultiplegenomes.RAST.CDS.2166).
- 5-Phospho-alpha-D-ribose 1-diphosphate + Orotate => H+ + Diphosphate + Orotidine 5'-phosphate in the cytosol. Orotidine 5 phosphate diphosphate phospho alpha D ribosyl transferase (EC 2.4.2.10), encoded by Carnobacterium_maltaromaticum_A42_bc86__testmultiplegenomes.RAST.CDS.2163.
- H+ + Orotidine 5'-phosphate => CO2 + UMP in the cytosol. orotidine 5 phosphate carboxy lyase UMP forming (EC 4.1.1.23), encoded by Carnobacterium_maltaromaticum_A42_bc86__testmultiplegenomes.RAST.CDS.2164 or Carnobacterium_maltaromaticum_A42_bc86__testmultiplegenomes.RAST.CDS.2165.
- H2O + 2',3'-Cyclic UMP => H+ + 3 UMP in the cytosol. 2 3 Cyclic UMP 3 nucleotidohydrolase (EC 3.1.4.16), encoded by Carnobacterium_maltaromaticum_A42_bc86__testmultiplegenomes.RAST.CDS.699 or Carnobacterium_maltaromaticum_A42_bc86__testmultiplegenomes.RAST.CDS.2852.
- H2O + 2',3'-Cyclic CMP => H+ + 3 CMP in the cytosol. 2 3 Cyclic CMP 3 nucleotidohydrolase (EC 3.1.4.16), encoded by Carnobacterium_maltaromaticum_A42_bc86__testmultiplegenomes.RAST.CDS.2852 or Carnobacterium_maltaromaticum_A42_bc86__testmultiplegenomes.RAST.CDS.699.

Genes: Carnobacterium_maltaromaticum_A42_bc86__testmultiplegenomes.RAST.CDS.2436, Carnobacterium_maltaromaticum_A42_bc86__testmultiplegenomes.RAST.CDS.235, Carnobacterium_maltaromaticum_A42_bc86__testmultiplegenomes.RAST.CDS.4450, Carnobacterium_maltaromaticum_A42_bc86__testmultiplegenomes.RAST.CDS.236, Carnobacterium_maltaromaticum_A42_bc86__testmultiplegenomes.RAST.CDS.4449, Carnobacterium_maltaromaticum_A42_bc86__testmultiplegenomes.RAST.CDS.237, Carnobacterium_maltaromaticum_A42_bc86__testmultiplegenomes.RAST.CDS.234, Carnobacterium_maltaromaticum_A42_bc86__testmultiplegenomes.RAST.CDS.1974, Carnobacterium_maltaromaticum_A42_bc86__testmultiplegenomes.RAST.CDS.1707, Carnobacterium_maltaromaticum_A42_bc86__testmultiplegenomes.RAST.CDS.630, Carnobacterium_maltaromaticum_A42_bc86__testmultiplegenomes.RAST.CDS.3514, Carnobacterium_maltaromaticum_A42_bc86__testmultiplegenomes.RAST.CDS.3515, Carnobacterium_maltaromaticum_A42_bc86__testmultiplegenomes.RAST.CDS.2169, Carnobacterium_maltaromaticum_A42_bc86__testmultiplegenomes.RAST.CDS.2170, Carnobacterium_maltaromaticum_A42_bc86__testmultiplegenomes.RAST.CDS.2164, Carnobacterium_maltaromaticum_A42_bc86__testmultiplegenomes.RAST.CDS.2165, Carnobacterium_maltaromaticum_A42_bc86__testmultiplegenomes.RAST.CDS.2175, Carnobacterium_maltaromaticum_A42_bc86__testmultiplegenomes.RAST.CDS.2176, Carnobacterium_maltaromaticum_A42_bc86__testmultiplegenomes.RAST.CDS.1043, Carnobacterium_maltaromaticum_A42_bc86__testmultiplegenomes.RAST.CDS.619, Carnobacterium_maltaromaticum_A42_bc86__testmultiplegenomes.RAST.CDS.1840, Carnobacterium_maltaromaticum_A42_bc86__testmultiplegenomes.RAST.CDS.2402, Carnobacterium_maltaromaticum_A42_bc86__testmultiplegenomes.RAST.CDS.1658, Carnobacterium_maltaromaticum_A42_bc86__testmultiplegenomes.RAST.CDS.1657, Carnobacterium_maltaromaticum_A42_bc86__testmultiplegenomes.RAST.CDS.2172, Carnobacterium_maltaromaticum_A42_bc86__testmultiplegenomes.RAST.CDS.1037, Carnobacterium_maltaromaticum_A42_bc86__testmultiplegenomes.RAST.CDS.3479, Carnobacterium_maltaromaticum_A42_bc86__testmultiplegenomes.RAST.CDS.3478, Carnobacterium_maltaromaticum_A42_bc86__testmultiplegenomes.RAST.CDS.1783, Carnobacterium_maltaromaticum_A42_bc86__testmultiplegenomes.RAST.CDS.3327, Carnobacterium_maltaromaticum_A42_bc86__testmultiplegenomes.RAST.CDS.3328, Carnobacterium_maltaromaticum_A42_bc86__testmultiplegenomes.RAST.CDS.2168, Carnobacterium_maltaromaticum_A42_bc86__testmultiplegenomes.RAST.CDS.2167, Carnobacterium_maltaromaticum_A42_bc86__testmultiplegenomes.RAST.CDS.2166, Carnobacterium_maltaromaticum_A42_bc86__testmultiplegenomes.RAST.CDS.2163, Carnobacterium_maltaromaticum_A42_bc86__testmultiplegenomes.RAST.CDS.3473, Carnobacterium_maltaromaticum_A42_bc86__testmultiplegenomes.RAST.CDS.2241, Carnobacterium_maltaromaticum_A42_bc86__testmultiplegenomes.RAST.CDS.2171, Carnobacterium_maltaromaticum_A42_bc86__testmultiplegenomes.RAST.CDS.4189, Carnobacterium_maltaromaticum_A42_bc86__testmultiplegenomes.RAST.CDS.4190, Carnobacterium_maltaromaticum_A42_bc86__testmultiplegenomes.RAST.CDS.4191, Carnobacterium_maltaromaticum_A42_bc86__testmultiplegenomes.RAST.CDS.417, Carnobacterium_maltaromaticum_A42_bc86__testmultiplegenomes.RAST.CDS.2032, Carnobacterium_maltaromaticum_A42_bc86__testmultiplegenomes.RAST.CDS.2045, Carnobacterium_maltaromaticum_A42_bc86__testmultiplegenomes.RAST.CDS.1958, Carnobacterium_maltaromaticum_A42_bc86__testmultiplegenomes.RAST.CDS.3464, Carnobacterium_maltaromaticum_A42_bc86__testmultiplegenomes.RAST.CDS.699, Carnobacterium_maltaromaticum_A42_bc86__testmultiplegenomes.RAST.CDS.2852, Carnobacterium_maltaromaticum_A42_bc86__testmultiplegenomes.RAST.CDS.1489, Carnobacterium_maltaromaticum_A42_bc86__testmultiplegenomes.RAST.CDS.1332, Carnobacterium_maltaromaticum_A42_bc86__testmultiplegenomes.RAST.CDS.3311, Carnobacterium_maltaromaticum_A42_bc86__testmultiplegenomes.RAST.CDS.2156, Carnobacterium_maltaromaticum_A42_bc86__testmultiplegenomes.RAST.CDS.4221, Carnobacterium_maltaromaticum_A42_bc86__testmultiplegenomes.RAST.CDS.4220, Carnobacterium_maltaromaticum_A42_bc86__testmultiplegenomes.RAST.CDS.4219, Carnobacterium_maltaromaticum_A42_bc86__testmultiplegenomes.RAST.CDS.4222